One subsystem of blankName (saracardoso/Metabolic_Models), a genome-scale metabolic model of Homo sapiens: 35 reactions and 21 genes.

- albumin + 608 ATP + 1216 H2O → 608 ADP + 63 alanine + 27 arginine + 17 asparagine + 36 aspartate + 35 cysteine + 62 glutamate + 20 glutamine + 13 glycine + 619 H+ + 16 histidine + 9 isoleucine + 64 leucine + 60 lysine + 7 methionine + 35 phenylalanine + 608 Pi + 24 proline + 28 serine + 29 threonine + 2 tryptophan + 19 tyrosine + 43 valine in the cytosol. MAR05258, encoded by ALB. Closed in the default model.
- albumin [lysosome] + 608 ATP [lysosome] + 1216 H2O [lysosome] → 608 ADP [lysosome] + 63 alanine [lysosome] + 27 arginine [lysosome] + 17 asparagine [lysosome] + 36 aspartate [lysosome] + 35 cysteine [lysosome] + 62 glutamate [lysosome] + 20 glutamine [lysosome] + 13 glycine [lysosome] + 619 H+ [cytosol] + 16 histidine [lysosome] + 9 isoleucine [lysosome] + 64 leucine [lysosome] + 60 lysine [lysosome] + 7 methionine [lysosome] + 35 phenylalanine [lysosome] + 608 Pi [lysosome] + 24 proline [lysosome] + 28 serine [lysosome] + 29 threonine [lysosome] + 2 tryptophan [lysosome] + 19 tyrosine [lysosome] + 43 valine [lysosome]. MAR05259, encoded by CTSA or CTSG or LGMN or CTSZ or CTSH or CTSC or CTSD or NAPSA or CTSL or CTSV or CTSK or CTSS or CTSB or TPP1 or CTSW or CTSF or CTSE or CTSO. Closed in the default model.
- antichymotrypsin + 422 ATP + 844 H2O → 422 ADP + 34 alanine + 16 arginine + 19 asparagine + 25 aspartate + 3 cysteine + 29 glutamate + 17 glutamine + 16 glycine + 434 H+ + 9 histidine + 20 isoleucine + 59 leucine + 26 lysine + 14 methionine + 25 phenylalanine + 422 Pi + 16 proline + 30 serine + 29 threonine + 3 tryptophan + 9 tyrosine + 24 valine in the cytosol. MAR05260, no gene assigned. Closed in the default model.
- antichymotrypsin + 422 ATP + 844 H2O → 422 ADP + 34 alanine + 16 arginine + 19 asparagine + 25 aspartate + 3 cysteine + 29 glutamate + 17 glutamine + 16 glycine + 434 H+ + 9 histidine + 20 isoleucine + 59 leucine + 26 lysine + 14 methionine + 25 phenylalanine + 422 Pi + 16 proline + 30 serine + 29 threonine + 3 tryptophan + 9 tyrosine + 24 valine in the lysosome. MAR05261, encoded by CTSA or CTSG or LGMN or CTSZ or CTSH or CTSC or CTSD or NAPSA or CTSL or CTSV or CTSK or CTSS or CTSB or TPP1 or CTSW or CTSF or CTSE or CTSO. Closed in the default model.
- antitrypsin + 417 ATP + 834 H2O → 417 ADP + 26 alanine + 7 arginine + 19 asparagine + 24 aspartate + 3 cysteine + 32 glutamate + 18 glutamine + 24 glycine + 432 H+ + 13 histidine + 20 isoleucine + 51 leucine + 34 lysine + 10 methionine + 27 phenylalanine + 417 Pi + 19 proline + 25 serine + 30 threonine + 3 tryptophan + 6 tyrosine + 27 valine in the cytosol. MAR05262, no gene assigned. Closed in the default model.
- antitrypsin + 417 ATP + 834 H2O → 417 ADP + 26 alanine + 7 arginine + 19 asparagine + 24 aspartate + 3 cysteine + 32 glutamate + 18 glutamine + 24 glycine + 432 H+ + 13 histidine + 20 isoleucine + 51 leucine + 34 lysine + 10 methionine + 27 phenylalanine + 417 Pi + 19 proline + 25 serine + 30 threonine + 3 tryptophan + 6 tyrosine + 27 valine in the lysosome. MAR05263, encoded by CTSA or CTSG or LGMN or CTSZ or CTSH or CTSC or CTSD or NAPSA or CTSL or CTSV or CTSK or CTSS or CTSB or TPP1 or CTSW or CTSF or CTSE or CTSO. Closed in the default model.
- apoB100 + 4560 ATP + 9120 H2O → 4560 ADP + 275 alanine + 150 arginine + 247 asparagine + 233 aspartate + 25 cysteine + 298 glutamate + 230 glutamine + 207 glycine + 4584 H+ + 115 histidine + 285 isoleucine + 533 leucine + 357 lysine + 79 methionine + 224 phenylalanine + 4560 Pi + 171 proline + 392 serine + 300 threonine + 37 tryptophan + 151 tyrosine + 252 valine in the cytosol. MAR05264, no gene assigned. Closed in the default model.
- apoB100 + 4560 ATP + 9120 H2O → 4560 ADP + 275 alanine + 150 arginine + 247 asparagine + 233 aspartate + 25 cysteine + 298 glutamate + 230 glutamine + 207 glycine + 4584 H+ + 115 histidine + 285 isoleucine + 533 leucine + 357 lysine + 79 methionine + 224 phenylalanine + 4560 Pi + 171 proline + 392 serine + 300 threonine + 37 tryptophan + 151 tyrosine + 252 valine in the lysosome. MAR05265, encoded by CTSA or CTSG or LGMN or CTSZ or CTSH or CTSC or CTSD or NAPSA or CTSL or CTSV or CTSK or CTSS or CTSB or TPP1 or CTSW or CTSF or CTSE or CTSO.
- apo-[ACP] + 123 ATP + 246 H2O → 123 ADP + 11 alanine + 9 arginine + asparagine + 8 aspartate + 2 cysteine + 5 glutamate + 7 glutamine + 6 glycine + 123 H+ + histidine + 4 isoleucine + 20 leucine + 4 lysine + 5 methionine + 3 phenylalanine + 123 Pi + 9 proline + 8 serine + 6 threonine + 4 tyrosine + 11 valine in the cytosol. MAR05266, no gene assigned. Closed in the default model.
- 86 ATP + 172 H2O + mitoApo-[ACP] → 86 ADP + 3 alanine + arginine + asparagine + 13 aspartate + cysteine + 9 glutamate + 3 glutamine + 3 glycine + 100 H+ + histidine + 8 isoleucine + 10 leucine + 7 lysine + 5 methionine + 3 phenylalanine + 86 Pi + 5 proline + 3 serine + threonine + 4 tyrosine + 6 valine in the mitochondria. MAR05267, no gene assigned. Closed in the default model.
- apoC1 + 82 ATP + 164 H2O → 82 ADP + 5 alanine + 4 arginine + asparagine + 4 aspartate + 8 glutamate + 3 glutamine + 3 glycine + 81 H+ + 4 isoleucine + 12 leucine + 9 lysine + 2 methionine + 4 phenylalanine + 82 Pi + 4 proline + 9 serine + 3 threonine + tryptophan + 7 valine in the cytosol. MAR05268, no gene assigned. Closed in the default model.
- apoC2 + 100 ATP + 200 H2O → 100 ADP + 7 alanine + 2 arginine + asparagine + 4 aspartate + 8 glutamate + 8 glutamine + 5 glycine + 104 H+ + isoleucine + 15 leucine + 6 lysine + 3 methionine + 4 phenylalanine + 100 Pi + 5 proline + 9 serine + 10 threonine + tryptophan + 5 tyrosine + 7 valine in the cytosol. MAR05269, no gene assigned. Closed in the default model.
- apoC3 + 98 ATP + 196 H2O → 98 ADP + 15 alanine + 4 arginine + 7 aspartate + 5 glutamate + 6 glutamine + 3 glycine + 100 H+ + histidine + 11 leucine + 6 lysine + 3 methionine + 4 phenylalanine + 98 Pi + 3 proline + 12 serine + 5 threonine + 3 tryptophan + 2 tyrosine + 9 valine in the cytosol. MAR05270, no gene assigned. Closed in the default model.
- 2673 ATP + fibrinogen + 5346 H2O → 2673 ADP + 134 alanine + 134 arginine + 138 asparagine + 176 aspartate + 48 cysteine + 186 glutamate + 110 glutamine + 262 glycine + 2747 H+ + 62 histidine + 104 isoleucine + 166 leucine + 154 lysine + 48 methionine + 98 phenylalanine + 2673 Pi + 114 proline + 278 serine + 182 threonine + 60 tryptophan + 98 tyrosine + 122 valine in the cytosol. MAR05271, no gene assigned. Closed in the default model.
- 2673 ATP + fibrinogen + 5346 H2O → 2673 ADP + 134 alanine + 134 arginine + 138 asparagine + 176 aspartate + 48 cysteine + 186 glutamate + 110 glutamine + 262 glycine + 2747 H+ + 62 histidine + 104 isoleucine + 166 leucine + 154 lysine + 48 methionine + 98 phenylalanine + 2673 Pi + 114 proline + 278 serine + 182 threonine + 60 tryptophan + 98 tyrosine + 122 valine in the lysosome. MAR05272, encoded by CTSA or CTSG or LGMN or CTSZ or CTSH or CTSC or CTSD or NAPSA or CTSL or CTSV or CTSK or CTSS or CTSB or TPP1 or CTSW or CTSF or CTSE or CTSO. Closed in the default model.
- 405 ATP + 810 H2O + haptoglobin → 405 ADP + 30 alanine + 9 arginine + 21 asparagine + 25 aspartate + 12 cysteine + 25 glutamate + 17 glutamine + 31 glycine + 411 H+ + 13 histidine + 18 isoleucine + 31 leucine + 35 lysine + 5 methionine + 8 phenylalanine + 405 Pi + 21 proline + 18 serine + 22 threonine + 8 tryptophan + 21 tyrosine + 36 valine in the cytosol. MAR05273, no gene assigned. Closed in the default model.
- 405 ATP + 810 H2O + haptoglobin → 405 ADP + 30 alanine + 9 arginine + 21 asparagine + 25 aspartate + 12 cysteine + 25 glutamate + 17 glutamine + 31 glycine + 411 H+ + 13 histidine + 18 isoleucine + 31 leucine + 35 lysine + 5 methionine + 8 phenylalanine + 405 Pi + 21 proline + 18 serine + 22 threonine + 8 tryptophan + 21 tyrosine + 36 valine in the lysosome. MAR05274, encoded by CTSA or CTSG or LGMN or CTSZ or CTSH or CTSC or CTSD or NAPSA or CTSL or CTSV or CTSK or CTSS or CTSB or TPP1 or CTSW or CTSF or CTSE or CTSO. Closed in the default model.
- 809 ATP + 1618 H2O + plasminogen → 809 ADP + 37 alanine + 42 arginine + 40 asparagine + 36 aspartate + 48 cysteine + 56 glutamate + 31 glutamine + 62 glycine + 810 H+ + 24 histidine + 22 isoleucine + 48 leucine + 49 lysine + 11 methionine + 21 phenylalanine + 809 Pi + 69 proline + 56 serine + 61 threonine + 19 tryptophan + 30 tyrosine + 48 valine in the cytosol. MAR05275, no gene assigned. Closed in the default model.
- 809 ATP + 1618 H2O + plasminogen → 809 ADP + 37 alanine + 42 arginine + 40 asparagine + 36 aspartate + 48 cysteine + 56 glutamate + 31 glutamine + 62 glycine + 810 H+ + 24 histidine + 22 isoleucine + 48 leucine + 49 lysine + 11 methionine + 21 phenylalanine + 809 Pi + 69 proline + 56 serine + 61 threonine + 19 tryptophan + 30 tyrosine + 48 valine in the lysosome. MAR05276, encoded by CTSA or CTSG or LGMN or CTSZ or CTSH or CTSC or CTSD or NAPSA or CTSL or CTSV or CTSK or CTSS or CTSB or TPP1 or CTSW or CTSF or CTSE or CTSO. Closed in the default model.
- 621 ATP + 1242 H2O + prothrombin → 621 ADP + 42 alanine + 44 arginine + 25 asparagine + 35 aspartate + 26 cysteine + 51 glutamate + 26 glutamine + 49 glycine + 634 H+ + 13 histidine + 22 isoleucine + 51 leucine + 29 lysine + 9 methionine + 21 phenylalanine + 621 Pi + 33 proline + 38 serine + 36 threonine + 14 tryptophan + 21 tyrosine + 37 valine in the cytosol. MAR05277, no gene assigned. Closed in the default model.
- 621 ATP + 1242 H2O + prothrombin → 621 ADP + 42 alanine + 44 arginine + 25 asparagine + 35 aspartate + 26 cysteine + 51 glutamate + 26 glutamine + 49 glycine + 634 H+ + 13 histidine + 22 isoleucine + 51 leucine + 29 lysine + 9 methionine + 21 phenylalanine + 621 Pi + 33 proline + 38 serine + 36 threonine + 14 tryptophan + 21 tyrosine + 37 valine in the lysosome. MAR05278, encoded by CTSA or CTSG or LGMN or CTSZ or CTSH or CTSC or CTSD or NAPSA or CTSL or CTSV or CTSK or CTSS or CTSB or TPP1 or CTSW or CTSF or CTSE or CTSO. Closed in the default model.
- MAM00186c + 697 ATP + 1394 H2O → 697 ADP + 61 alanine + 27 arginine + 34 asparagine + 45 aspartate + 40 cysteine + 42 glutamate + 17 glutamine + 52 glycine + 699 H+ + 19 histidine + 15 isoleucine + 65 leucine + 58 lysine + 10 methionine + 28 phenylalanine + 697 Pi + 32 proline + 41 serine + 30 threonine + 8 tryptophan + 26 tyrosine + 48 valine in the cytosol. MAR05279, no gene assigned. Closed in the default model.
- MAM00186l + 697 ATP + 1394 H2O → 697 ADP + 61 alanine + 27 arginine + 34 asparagine + 45 aspartate + 40 cysteine + 42 glutamate + 17 glutamine + 52 glycine + 699 H+ + 19 histidine + 15 isoleucine + 65 leucine + 58 lysine + 10 methionine + 28 phenylalanine + 697 Pi + 32 proline + 41 serine + 30 threonine + 8 tryptophan + 26 tyrosine + 48 valine in the lysosome. MAR05280, encoded by CTSA or CTSG or LGMN or CTSZ or CTSH or CTSC or CTSD or NAPSA or CTSL or CTSV or CTSK or CTSS or CTSB or TPP1 or CTSW or CTSF or CTSE or CTSO. Closed in the default model.
- apoE + 316 ATP + 632 H2O → 316 ADP + 39 alanine + 34 arginine + asparagine + 11 aspartate + 2 cysteine + 40 glutamate + 32 glutamine + 18 glycine + 320 H+ + 2 histidine + 2 isoleucine + 41 leucine + 13 lysine + 8 methionine + 4 phenylalanine + 316 Pi + 8 proline + 14 serine + 12 threonine + 8 tryptophan + 4 tyrosine + 24 valine in the cytosol. MAR05281, no gene assigned. Closed in the default model.
- apoE + 316 ATP + 632 H2O → 316 ADP + 39 alanine + 34 arginine + asparagine + 11 aspartate + 2 cysteine + 40 glutamate + 32 glutamine + 18 glycine + 320 H+ + 2 histidine + 2 isoleucine + 41 leucine + 13 lysine + 8 methionine + 4 phenylalanine + 316 Pi + 8 proline + 14 serine + 12 threonine + 8 tryptophan + 4 tyrosine + 24 valine in the lysosome. MAR05282, encoded by CTSA or CTSG or LGMN or CTSZ or CTSH or CTSC or CTSD or NAPSA or CTSL or CTSV or CTSK or CTSS or CTSB or TPP1 or CTSW or CTSF or CTSE or CTSO.
- apoA1 + 266 ATP + 532 H2O → 266 ADP + 23 alanine + 17 arginine + 5 asparagine + 16 aspartate + 30 glutamate + 19 glutamine + 11 glycine + 273 H+ + 6 histidine + 41 leucine + 22 lysine + 4 methionine + 8 phenylalanine + 266 Pi + 10 proline + 16 serine + 12 threonine + 5 tryptophan + 7 tyrosine + 15 valine in the cytosol. MAR05283, no gene assigned. Closed in the default model.
- apoA1 + 266 ATP + 532 H2O → 266 ADP + 23 alanine + 17 arginine + 5 asparagine + 16 aspartate + 30 glutamate + 19 glutamine + 11 glycine + 273 H+ + 6 histidine + 41 leucine + 22 lysine + 4 methionine + 8 phenylalanine + 266 Pi + 10 proline + 16 serine + 12 threonine + 5 tryptophan + 7 tyrosine + 15 valine in the lysosome. MAR05284, encoded by CTSA or CTSG or LGMN or CTSZ or CTSH or CTSC or CTSD or NAPSA or CTSL or CTSV or CTSK or CTSS or CTSB or TPP1 or CTSW or CTSF or CTSE or CTSO. Closed in the default model.
- 284 ATP + 568 H2O + STAR → 284 ADP + 21 alanine + 20 arginine + 11 asparagine + 10 aspartate + 5 cysteine + 22 glutamate + 17 glutamine + 21 glycine + 277 H+ + 6 histidine + 10 isoleucine + 31 leucine + 19 lysine + 12 methionine + 6 phenylalanine + 284 Pi + 12 proline + 20 serine + 12 threonine + 5 tryptophan + 4 tyrosine + 21 valine in the lysosome. MAR05285, encoded by CTSA or CTSG or LGMN or CTSZ or CTSH or CTSC or CTSD or NAPSA or CTSL or CTSV or CTSK or CTSS or CTSB or TPP1 or CTSW or CTSF or CTSE or CTSO. Closed in the default model.
- 192 ATP + GM2A + 384 H2O → 192 ADP + 10 alanine + 4 arginine + 3 asparagine + 9 aspartate + 8 cysteine + 11 glutamate + 4 glutamine + 13 glycine + 197 H+ + 3 histidine + 12 isoleucine + 28 leucine + 11 lysine + 4 methionine + 5 phenylalanine + 192 Pi + 19 proline + 20 serine + 10 threonine + 3 tryptophan + 4 tyrosine + 12 valine in the lysosome. MAR05286, encoded by CTSA or CTSG or LGMN or CTSZ or CTSH or CTSC or CTSD or NAPSA or CTSL or CTSV or CTSK or CTSS or CTSB or TPP1 or CTSW or CTSF or CTSE or CTSO. Closed in the default model.
- apocytochrome-C + 324 ATP + 648 H2O → 324 ADP + 38 alanine + 23 arginine + 5 asparagine + 14 aspartate + 6 cysteine + 15 glutamate + 7 glutamine + 28 glycine + 316 H+ + 10 histidine + 6 isoleucine + 37 leucine + 14 lysine + 14 methionine + 10 phenylalanine + 324 Pi + 26 proline + 25 serine + 10 threonine + 3 tryptophan + 14 tyrosine + 20 valine in the lysosome. MAR05287, encoded by CTSA or CTSG or LGMN or CTSZ or CTSH or CTSC or CTSD or NAPSA or CTSL or CTSV or CTSK or CTSS or CTSB or TPP1 or CTSW or CTSF or CTSE or CTSO. Closed in the default model.
- 349 ATP + glycogenin + 698 H2O → 349 ADP + 22 alanine + 12 arginine + 12 asparagine + 26 aspartate + 6 cysteine + 15 glutamate + 14 glutamine + 18 glycine + 360 H+ + 9 histidine + 12 isoleucine + 39 leucine + 18 lysine + 8 methionine + 20 phenylalanine + 349 Pi + 15 proline + 31 serine + 25 threonine + 7 tryptophan + 13 tyrosine + 28 valine in the cytosol. MAR05288 (EC 4.2.1.134), encoded by HACD1 or HACD2. PMID 10395894, 10721716, 15489334, 8602861, 8661012.
- apoB48 + 4562 ATP + 9124 H2O → 4562 ADP + 276 alanine + 150 arginine + 245 asparagine + 234 aspartate + 24 cysteine + 297 glutamate + 231 glutamine + 207 glycine + 4587 H+ + 114 histidine + 287 isoleucine + 536 leucine + 356 lysine + 79 methionine + 224 phenylalanine + 4562 Pi + 171 proline + 393 serine + 299 threonine + 37 tryptophan + 153 tyrosine + 250 valine in the lysosome. MAR05290, encoded by CTSA or CTSG or LGMN or CTSZ or CTSH or CTSC or CTSD or NAPSA or CTSL or CTSV or CTSK or CTSS or CTSB or TPP1 or CTSW or CTSF or CTSE or CTSO.
- 474 ATP + 948 H2O + LPL → 474 ADP + 34 alanine + 22 arginine + 20 asparagine + 22 aspartate + 10 cysteine + 31 glutamate + 13 glutamine + 32 glycine + 470 H+ + 16 histidine + 25 isoleucine + 38 leucine + 35 lysine + 7 methionine + 21 phenylalanine + 474 Pi + 20 proline + 43 serine + 25 threonine + 9 tryptophan + 17 tyrosine + 35 valine in the lysosome. MAR05291, no gene assigned. Closed in the default model.
- 104 ATP + 208 H2O + thioredoxin → 104 ADP + 8 alanine + 3 asparagine + 7 aspartate + 5 cysteine + 10 glutamate + 5 glutamine + 5 glycine + 109 H+ + histidine + 4 isoleucine + 6 leucine + 12 lysine + 3 methionine + 9 phenylalanine + 104 Pi + 3 proline + 7 serine + 4 threonine + tryptophan + tyrosine + 11 valine in the cytosol. MAR09817, no gene assigned. Closed in the default model.
- 165 ATP + 330 H2O + mitothioredoxin → 165 ADP + 11 alanine + 9 arginine + 4 asparagine + 12 aspartate + 3 cysteine + 6 glutamate + 10 glutamine + 10 glycine + 163 H+ + 3 histidine + 9 isoleucine + 15 leucine + 11 lysine + 4 methionine + 6 phenylalanine + 165 Pi + 12 proline + 8 serine + 12 threonine + 2 tryptophan + 2 tyrosine + 17 valine in the cytosol. MAR09818, no gene assigned. Closed in the default model.

Subsystem: Protein degradation